Pentose phosphate pathway in an organism or community that the file does not name
Subsystem of mcapsBath (ChristianLieven/memote-m-capsulatus), a genome-scale metabolic model of an organism or community that the file does not name. It holds 13 reactions and 19 genes.
The model file names no subsystems; reactions are grouped by the subsystem or pathway that their identifiers have in BiGG, VMH, KEGG or MetaCyc, so a group may be only a fragment of its pathway.

1. Ribose-5-phosphate isomerase (RPI), EC 5.3.1.6
   D-ribose 5-phosphate ⇌ D-ribulose 5-phosphate(2-)  (cytosol)
   Genes: MCA0043 or MCA0355

2. Ribulose 5-phosphate 3-epimerase (RPE), EC 5.1.3.1
   D-ribulose 5-phosphate(2-) ⇌ D-xylulose 5-phosphate(2-)  (cytosol)
   Genes: MCA2582

3. Transketolase (TKT1), EC 2.2.1.1
   D-ribose 5-phosphate + D-xylulose 5-phosphate(2-) ⇌ D-glyceraldehyde 3-phosphate + sedoheptulose 7-phosphate(2-)  (cytosol)

4. Transketolase (TKT2), EC 2.2.1.1
   beta-D-fructofuranose 6-phosphate(2-) + D-glyceraldehyde 3-phosphate ⇌ D-erythrose 4-phosphate(2-) + D-xylulose 5-phosphate(2-)  (cytosol)
   Genes: MCA3040 or MCA3046

5. Transaldolase (TALA), EC 2.2.1.2
   D-erythrose 4-phosphate(2-) + beta-D-fructofuranose 6-phosphate(2-) ⇌ D-glyceraldehyde 3-phosphate + sedoheptulose 7-phosphate(2-)  (cytosol)
   Genes: MCA3045

6. Sedoheptulose 1,7-bisphosphate D-glyceraldehyde-3-phosphate-lyase (FBA3), EC 4.1.2, 4.1.2.13
   glycerone phosphate + D-erythrose 4-phosphate(2-) ⇌ sedoheptulose 1,7-bisphosphate(4-)  (cytosol)
   Genes: MCA3041 or MCA3047

7. Phosphoketolase (PKLi)
   phosphate + D-xylulose 5-phosphate(2-) → acetyl phosphate(2-) + D-glyceraldehyde 3-phosphate + H2O  (cytosol)
   Genes: MCA1587

8. 3-hexulose-6-phosphate synthase (HPS)
   formaldehyde + D-ribulose 5-phosphate(2-) ⇌ Arabino-3-hexulose-6-P  (cytosol)
   Genes: MCA2738 or MCA3043 or MCA3049

9. 1 H(+) + 1 6-O-phosphono-D-glucono-1,5-lactone + 1 NADPH = 1 NADP(+) + 1 beta-D-glucose 6-phosphate(2-) (G6PDH2)
   beta-D-glucose 6-phosphate(2-) + NADP(+) → 6-O-phosphono-D-glucono-1,5-lactone + H(+) + NADPH  (cytosol)
   Genes: MCA0025 or MCA2971

10. 6-phosphogluconolactonase (PGL), EC 3.1.1.31
   6-O-phosphono-D-glucono-1,5-lactone + H2O → 6-phosphonatooxy-D-gluconate + H(+)  (cytosol)
   Genes: MCA0024 or MCA2970

11. Phosphogluconate dehydrogenase (GND), EC 1.1.1.351, 1.1.1.44
   6-phosphonatooxy-D-gluconate + NADP(+) → CO(2) + NADPH + D-ribulose 5-phosphate(2-)  (cytosol)
   Genes: MCA1950

12. 6-phosphogluconate dehydratase (EDD), EC 4.2.1.12
   6-phosphonatooxy-D-gluconate → 2-dehydro-3-deoxy-6-phosphonato-D-gluconate(3-) + H2O  (cytosol)
   Genes: MCA0037

13. 2-dehydro-3-deoxy-phosphogluconate aldolase (EDA), EC 4.1.2.14, 4.1.2.55
   2-dehydro-3-deoxy-6-phosphonato-D-gluconate(3-) → D-glyceraldehyde 3-phosphate + pyruvate  (cytosol)
   Genes: MCA0038